Amino sugar and nucleotide sugar metabolism in Bifidobacterium catenulatum subsp. kashiwanohense
Subsystem of 630129.0 (lanl/friendlyNets), a genome-scale metabolic model of Bifidobacterium catenulatum subsp. kashiwanohense. It holds 10 reactions and 7 genes.
The model file names no subsystems; reactions are grouped by the subsystem or pathway that their identifiers have in BiGG, VMH, KEGG or MetaCyc, so a group may be only a fragment of its pathway.

reaction | equation | compartment | EC | gene rule | PMID
rxn01484_c0: N-Acetyl-D-glucosamine-6-phosphate amidohydrolase | N-Acetyl-D-glucosamine 6-phosphate + H2O ⇌ Acetate + D-Glucosamine phosphate | cytosol | 3.5.1.25 | WP_162008534.1 | -
rxn00552_c0: D-glucosamine-6-phosphate aminohydrolase (ketol isomerizing) | H2O + D-Glucosamine phosphate → NH3 + D-fructose-6-phosphate | cytosol | 3.5.99.6 | WP_080789080.1 | -
rxn01485_c0: D-Glucosamine 1-phosphate 1,6-phosphomutase | D-Glucosamine1-phosphate ⇌ D-Glucosamine phosphate | cytosol | 5.4.2.10 | WP_033501614.1 | -
rxn02285_c0: UDP-N-acetylmuramate:NADP+ oxidoreductase | NADP + UDP-MurNAc ⇌ UDP-N-acetylglucosamine enolpyruvate + NADPH + H+ | cytosol | 1.1.1.158, 1.3.1.98 | WP_154303494.1 | -
rxn03638_c0: Acetyl-CoA:D-glucosamine-1-phosphate N-acetyltransferase | D-Glucosamine1-phosphate + Acetyl-CoA → N-Acetyl-D-glucosamine1-phosphate + CoA + H+ | cytosol | 2.3.1.157 | WP_154303834.1 and WP_154303834.1 | -
rxn00293_c0: UTP:N-acetyl-alpha-D-glucosamine-1-phosphate uridylyltransferase | UTP + N-Acetyl-D-glucosamine1-phosphate → PPi + UDP-N-acetylglucosamine | cytosol | 2.7.7.23 | WP_154303834.1 and WP_154303834.1 | -
rxn00461_c0: Phosphoenolpyruvate:UDP-N-acetyl-D-glucosamine 1-carboxyvinyl-transferase | UDP-N-acetylglucosamine + Phosphoenolpyruvate → Phosphate + UDP-N-acetylglucosamine enolpyruvate | cytosol | 2.5.1.7 | WP_004220229.1 | -
rxn00295_c0: UDP-N-acetyl-D-glucosamine 4-epimerase | UDP-N-acetylglucosamine → UDP-N-acetyl-D-galactosamine | cytosol | 5.1.3.2, 5.1.3.7 | - | -
rxn00297_c0: UDP-N-acetyl-D-glucosamine 2-epimerase | UDP-N-acetylglucosamine → UDP-N-acetyl-D-mannosamine | cytosol | 5.1.3.14 | - | -
rxn00897_c0: N-acetyl-D-glucosamine 2-epimerase | N-Acetyl-D-glucosamine ⇌ N-Acetyl-D-mannosamine | cytosol | 2.7.1.59, 5.1.3.8 | WP_154304049.1 | -